# De Novo Triacylglycerol Biosynthesis TG(a-25:0/8:0/i-22:0) (SMP0039110, PW040014)

Organism: Homo sapiens
Category: Metabolic

## Reactions
1. NADH + Dihydroxyacetone phosphate + Hydrogen Ion => NAD + Glycerol 3-phosphate; catalyst: Glycerol-3-phosphate dehydrogenase [NAD(+)], cytoplasmic (GPD1)
2. Anteisopentacosanoyl-CoA + Glycerol 3-phosphate => Coenzyme A + LPA(a-25:0/0:0); catalyst: Glycerol-3-phosphate acyltransferase 1, mitochondrial (GPAM)
3. LPA(a-25:0/0:0) + Octanoyl-CoA => Coenzyme A + PA(a-25:0/8:0); catalyst: 1-acyl-sn-glycerol-3-phosphate acyltransferase alpha (AGPAT1)
4. Water + PA(a-25:0/8:0) => Phosphate + DG(a-25:0/8:0/0:0); catalyst: Phosphatidate phosphatase LPIN1 (LPIN1)
5. Isodocosanoyl-CoA + DG(a-25:0/8:0/0:0) => Coenzyme A + TG(a-25:0/8:0/i-22:0); catalyst: Diacylglycerol O-acyltransferase 1 (DGAT1)

## Linked pathways
Glycolysis via Dihydroxyacetone phosphate

## Proteins
Glycerol-3-phosphate acyltransferase 1, mitochondrial (GPAM, Q9HCL2); Glycerol-3-phosphate dehydrogenase [NAD(+)], cytoplasmic (GPD1, P21695); 1-acyl-sn-glycerol-3-phosphate acyltransferase alpha (AGPAT1, Q99943); Diacylglycerol O-acyltransferase 1 (DGAT1, O75907); Phosphatidate phosphatase LPIN1 (LPIN1, Q14693)

## Metabolites
Anteisopentacosanoyl-CoA; Coenzyme A; DG(a-25:0/8:0/0:0); Dihydroxyacetone phosphate; Glycerol 3-phosphate; Hydrogen Ion; Isodocosanoyl-CoA; LPA(a-25:0/0:0); NAD; NADH; Octanoyl-CoA; PA(a-25:0/8:0); Phosphate; TG(a-25:0/8:0/i-22:0); Water

## Summary
A triglyceride (TG, triacylglycerol, TAG, or triacylglyceride) is an ester derived from glycerol and three fatty acids. Triglycerides are the main constituents of body fat in humans and other animals, as well as vegetable fat. They are also present in the blood to enable the bidirectional transference of adipose fat and blood glucose from the liver, and are a major component of human skin oils. (Wikipedia) De novo biosynthesis of triglycerides is also known as the phosphatidic acid pathway, and it is mainly associated with the liver and adipose tissue. All membrane-localized enzymes are coloured dark green in the image. First, dihydroxyacetone phosphate (or glycerone phosphate) from glycolysis is used by the cytosolic enzyme glycerol-3-phosphate dehydrogenase [NAD(+)] to synthesize sn-glycerol 3-phosphate. Second, the mitochondrial outer membrane enzyme glycerol-3-phosphate acyltransferase esterifies an acyl-group to the sn-1 position of sn-glycerol 3-phosphate to form 1-acyl-sn-glycerol 3-phosphate (lysophosphatidic acid or LPA). The next three steps are localized to the endoplasmic reticulum membrane. The enzyme 1-acyl-sn-glycerol-3-phosphate acyltransferase converts LPA into phosphatidic acid (1,2-diacyl-sn-glycerol 3-phosphate) by esterifying an acyl-group to the sn-2 position of the glycerol backbone. Next, magnesium-dependent phosphatidate phosphatase catalyzes the conversion of phosphatidic acid into diacylglycerol. Last, the enzyme diacylglycerol O-acyltransferase synthesizes triacylglycerol from diacylglycerol and a fatty acyl-CoA.

## References
PMID 18238778, PMID 21873652, PMID 16214399, PMID 8944226, PMID 24549054, PMID 7772607, PMID 14702039, PMID 17974005